Nicotinate and nicotinamide metabolism in Shewanella oneidensis
Subsystem of Shewanella_oneidensis_MR-1_SEED_model (yw595/SEED), a genome-scale metabolic model of Shewanella oneidensis. It holds 12 reactions and 14 genes.
The model file names no subsystems; reactions are grouped by the subsystem or pathway that their identifiers have in BiGG, VMH, KEGG or MetaCyc, so a group may be only a fragment of its pathway.

reaction | equation | compartment | EC | gene rule | PMID
L-aspartate oxidase | O2 + L-Aspartate => H2O2 + H+ + Iminoaspartate | cytosol | 1.4.3.16 | peg.1207 | -
quinolinate synthase | Glycerone-phosphate + Iminoaspartate => 2 H2O + Phosphate + H+ + Quinolinate | cytosol | 2.5.1.72 | peg.2089 | -
Nicotinate-nucleotide:pyrophosphate phosphoribosyltransferase | 2 H+ + PRPP + Quinolinate => CO2 + PPi + Nicotinate ribonucleotide | cytosol | 2.4.2.19 | peg.385 | -
ATP:nicotinamide-nucleotide adenylyltransferase | ATP + Nicotinate ribonucleotide <=> PPi + Deamido-NAD | cytosol | 2.7.7.18 | peg.1051 | -
Deamino-NAD+:ammonia ligase (AMP-forming) | ATP + NH3 + Deamido-NAD => NAD + PPi + AMP | cytosol | 6.3.1.5, 6.3.5.1 | peg.1815 | -
Nicotinate D-ribonucleotide phosphohydrolase | H2O + Nicotinate ribonucleotide => Phosphate + H+ + Nicotinate D-ribonucleoside | cytosol | 3.1.3.5 | (peg.1796) or (peg.2995) | -
Nicotinate D-ribonucleoside:orthophosphate ribosyltransferase | Phosphate + Nicotinate D-ribonucleoside <=> Niacin + Ribose 1-phosphate | cytosol | 2.4.2.1 | (peg.1098) or (peg.2434) or (peg.87) | -
Nicotinate D-ribonucleotide:pyrophosphate phosphoribosyltransferase | PPi + Nicotinate ribonucleotide <=> H+ + PRPP + Niacin | cytosol | 2.4.2.11 | AUTOCOMPLETION | -
Nicotinamide-nucleotide:pyrophosphate | PPi + Nicotinamide ribonucleotide <=> H+ + PRPP + Nicotinamide | cytosol | 2.4.2.12 | peg.1781 | -
N-Ribosylnicotinamide:orthophosphate ribosyltransferase | Phosphate + N-Ribosylnicotinamide <=> Nicotinamide + Ribose 1-phosphate | cytosol | 2.4.2.1 | (peg.1098) or (peg.2434) or (peg.3852) or (peg.87) | -
ATP:NAD+ 2'-phosphotransferase | ATP + NAD <=> NADP + ADP | cytosol | 2.7.1.23 | peg.1376 | -
Nicotinamide ribonucleotide phosphohydrolase | H2O + Nicotinamide ribonucleotide => Phosphate + H+ + N-Ribosylnicotinamide | cytosol | 3.1.3.5 | (peg.1796) or (peg.2995) | -